Lactobacillus taiwanensis strain 114t (Tjmoutinho/Lactobacillus): Glycine, serine and threonine metabolism
Organism: Lactobacillus taiwanensis
7 reactions and 10 genes.
The model file names no subsystems; reactions are grouped by the subsystem or pathway that their identifiers have in BiGG, VMH, KEGG or MetaCyc, so a group may be only a fragment of its pathway.

reaction | equation | compartment | EC | gene rule | PMID
rxn00337_c: ATP:L-aspartate 4-phosphotransferase | ATP + L-Aspartate <-> ADP + 4-Phospho-L-aspartate | cytosol | 2.7.2.4 | 508451_._11_._peg_._1857 or 508451_._11_._peg_._375 | -
rxn01643_c: L-Aspartate-4-semialdehyde:NADP+ oxidoreductase (phosphorylating) | NADPH + H+ + 4-Phospho-L-aspartate -> NADP + Phosphate + L-Aspartate4-semialdehyde | cytosol | 1.2.1.11 | 508451_._11_._peg_._1864 or 508451_._11_._peg_._1864 | -
rxn01102_c: ATP:(R)-glycerate 3-phosphotransferase | ATP + Glycerate <-> ADP + H+ + 3-Phosphoglycerate | cytosol | 2.7.1.31 | 508451_._11_._peg_._372 or (508451_._11_._peg_._570 or 508451_._11_._peg_._801) | -
rxn12191_c: rxn12191 | NADP + Choline <-> NADPH + H+ + Betaine aldehyde | cytosol | 1.1.1.-, 1.1.1.1 | 508451_._11_._peg_._1893 or 508451_._11_._peg_._305 or 508451_._11_._peg_._336 | -
rxn10770_c: choline dehydrogenase | NAD + Choline <-> NADH + H+ + Betaine aldehyde | cytosol | 1.1.1.1 | 508451_._11_._peg_._1893 or 508451_._11_._peg_._305 or 508451_._11_._peg_._336 | -
rxn00270_c: S-Adenosyl-L-methionine:glycine N-methyltransferase | S-Adenosyl-homocysteine + H+ + Sarcosine -> S-Adenosyl-L-methionine + Glycine | cytosol | 2.1.1.156, 2.1.1.162, 2.1.1.20 | - | -
rxn00692_c: 5,10-Methylenetetrahydrofolate:glycine hydroxymethyltransferase | H2O + Glycine + 5-10-Methylenetetrahydrofolate <-> L-Serine + Tetrahydrofolate | cytosol | 2.1.2.1 | 508451_._11_._peg_._343 | -